One subsystem of AGORA2 Streptococcus mutans 24, a genome-scale metabolic model of Streptococcus mutans 24, version 2.01: 14 reactions and 21 genes.

1. Fructose-2, 6-Bisphosphate 2-Phosphatase, EC 3.1.3.46
   beta-D-fructofuranose 2,6-bisphosphate(4-) + H2O -> D-Fructose 6-phosphate + phosphate  (cytosol)
   Genes: SMU99_RS03855
   KEGG R02731; MetaNetX MNXR99466

2. mannitol-1-phosphate 5-dehydrogenase, EC 1.1.1.17
   D-Mannitol 1-phosphate + NAD+ <-> D-Fructose 6-phosphate + H+ + NADH  (cytosol)
   Genes: (WP_002262168.1 or SMU99_RS07860) or (WP_002262168.1 or SMU99_RS07860)
   MetaNetX MNXR83262

3. Mannose-6-Phosphate Isomerase, EC 5.3.1.8
   D-Mannose 6-phosphate <-> D-Fructose 6-phosphate  (cytosol)
   Genes: SMU99_RS03075 or WP_002309032.1
   KEGG R01819; MetaNetX MNXR101382

4. sorbitol-6-phosphate dehydrogenase, EC 1.1.1.140
   NAD+ + D-Sorbitol 6-phosphate <-> D-Fructose 6-phosphate + H+ + NADH  (cytosol)
   Genes: (WP_002262910.1 or SMU99_RS04710) or (WP_002262910.1 or SMU99_RS04710)
   MetaNetX MNXR84172

5. Fucokinase, EC 2.7.1.52
   ATP + L-fucose -> ADP + L-Fucose 1-phosphate + H+  (cytosol)
   Genes: SMU99_RS00410 or pfkB
   MetaNetX MNXR99595

6. Hexokinase (D-Mannose:ATP), EC 2.7.1.1, 2.7.1.7
   ATP + D-Mannose -> ADP + H+ + D-Mannose 6-phosphate  (cytosol)
   Rhea 11031; KEGG R01326; MetaNetX MNXR95795

7. Alpha-galactosidase (EC 3.2.1.22)
   H2O + mannotriose (beta-1,4) <-> D-Galactose + Melibiose  (cytosol)
   Genes: WP_002285557.1 or SMU99_RS09620
   MetaNetX MNXR79744

8. D-Sorbitol Dehydrogenase (D-Fructose Producing), EC 1.1.1.14, 1.1.1.15
   NAD+ + D-glucitol -> D-Fructose + H+ + NADH  (cytosol)
   KEGG R00875; MetaNetX MNXR104283

9. Hexokinase (D-Fructose:ATP), EC 2.7.1.1, 2.7.1.4
   ATP + D-Fructose -> ADP + D-Fructose 6-phosphate + H+  (cytosol)
   Genes: SMU99_RS03080 or WP_002309030.1
   KEGG R00867; MetaNetX MNXR100614

10. Ketohexokinase, EC 2.7.1.3
   ATP + D-Fructose -> ADP + D-Fructose 1-phosphate + H+  (cytosol)
   Genes: SMU99_RS08110
   Rhea 18148; KEGG R00866; MetaNetX MNXR100936

11. D-Fructose 1-Phosphate D-Glyceraldehyde-3-Phosphate-Lyase, EC 4.1.2.13
   D-Fructose 1-phosphate <-> Dihydroxyacetone phosphate + D-Glyceraldehyde  (cytosol)
   Genes: SMU99_RS07170
   Rhea 30854; KEGG R02568; MetaNetX MNXR99460

12. Triokinase, EC 2.7.1.28
   ATP + D-Glyceraldehyde -> ADP + Glyceraldehyde 3-phosphate + H+  (cytosol)
   Genes: WP_002309318.1 or SMU99_RS01870
   KEGG R01059; MetaNetX MNXR104940

13. xylose isomerase, EC 5.3.1.5
   D-glucose <-> D-Fructose  (cytosol)
   Genes: WP_002269836.1 or SMU99_RS04715
   MetaNetX MNXR93649

14. salicylaldehyde:NAD+ oxidoreductase
   H2O + NAD+ + Salicylaldehyde <-> 2 H+ + NADH + Salicylic acid, o-Hydroxybenzoic acid  (cytosol)
   Genes: SMU99_RS00785 or WP_002309553.1

Subsystem: Fructose and mannose metabolism